Reactions with no subsystem in Staphylococcus warneri SG1
Subsystem of AGORA 1.03 Staphylococcus warneri SG1, a genome-scale metabolic model of Staphylococcus warneri SG1. It holds 14 reactions and 21 genes.

reaction | equation | compartment | EC | gene rule | PMID
ATP synthase (four protons for one ATP) | ADP [cytosol] + 4 H+ [extracellular space] + phosphate [cytosol] => ATP [cytosol] + H2O [cytosol] + 3 H+ [cytosol] | several | - | 1194526.3.peg.783 and 1194526.3.peg.784 and 1194526.3.peg.785 and 1194526.3.peg.786 and 1194526.3.peg.787 and 1194526.3.peg.788 and 1194526.3.peg.789 and 1194526.3.peg.790 | -
cytochrome oxidase bd (ubiquinol-8: 2 protons) | 2 H+ [cytosol] + 0.5 O2 [cytosol] + Ubiquinol-8 [cytosol] => H2O [cytosol] + 2 H+ [extracellular space] + Ubiquinone-8 [cytosol] | several | - | 1194526.3.peg.1672 and 1194526.3.peg.1673 | -
menaquinol oxidase (7:2 protons) | 4 H+ [cytosol] + Menaquinol 7 [cytosol] + 0.5 O2 [cytosol] => H2O [cytosol] + 4 H+ [extracellular space] + Menaquinone 7 [cytosol] | several | - | g.31042.CDS.1132 and g.31042.CDS.969 and g.31042.CDS.1198 and g.31042.CDS.1090 | -
hydrogenase (ubiquinone-8: 2 protons) | Hydrogen [cytosol] + 2 H+ [cytosol] + Ubiquinone-8 [cytosol] => 2 H+ [extracellular space] + Ubiquinol-8 [cytosol] | several | - | g.31042.CDS.1655 and unknown genes | -
NADH dehydrogenase (ubiquinone-8 ) | H+ + NADH + Ubiquinone-8 => NAD+ + Ubiquinol-8 | cytosol | - | (g.31042.CDS.1733 or g.31042.CDS.938) or g.31042.CDS.2229 | -
NADH dehydrogenase (ubiquinone-8 & 3.5 protons) | 4.5 H+ [cytosol] + NADH [cytosol] + Ubiquinone-8 [cytosol] => 3.5 H+ [extracellular space] + NAD+ [cytosol] + Ubiquinol-8 [cytosol] | several | 1.6.5.3 | g.31042.CDS.752 | -
NADH dehydrogenase (demethylmenaquinone-8 & 2.8 protons) | 2-Demethylmenaquinone 8 [cytosol] + 3.8 H+ [cytosol] + NADH [cytosol] => 2-Demethylmenaquinol 8 [cytosol] + 2.8 H+ [extracellular space] + NAD+ [cytosol] | several | 1.6.5.3 | g.31042.CDS.752 | -
NADH dehydrogenase (demethylmenaquinone-8 & 0 protons) | 2-Demethylmenaquinone 8 + H+ + NADH => 2-Demethylmenaquinol 8 + NAD+ | cytosol | - | (g.31042.CDS.1733 or g.31042.CDS.938) or g.31042.CDS.2229 | -
nitrite Reductase (NADH) | 5 H+ + 3 NADH + Nitrite => 2 H2O + 3 NAD+ + Ammonium | cytosol | 1.7.1.15, 1.7.1.4 | 1194526.3.peg.486 and 1194526.3.peg.487 | -
Nitrite reductase (NADP) | 5 H+ + 3 NADPH + Nitrite => 2 H2O + 3 NADP+ + Ammonium | cytosol | 1.7.1.4 | 1194526.3.peg.486 and 1194526.3.peg.487 | -
cytochrome oxidase bd (menaquinol-8: 2 protons) | 2 H+ [cytosol] + Menaquinol 8 [cytosol] + 0.5 O2 [cytosol] => H2O [cytosol] + 2 H+ [extracellular space] + Menaquinone 8 [cytosol] | several | - | 1194526.3.peg.1672 and 1194526.3.peg.1673 | -
NADH dehydrogenase (menaquinone-8 & 0 protons) | H+ + Menaquinone 8 + NADH => Menaquinol 8 + NAD+ | cytosol | - | (g.31042.CDS.938 or g.31042.CDS.1733) or g.31042.CDS.2229 | -
NADH dehydrogenase (menaquinone-8 & 2 protons) | 3 H+ [cytosol] + Menaquinone 8 [cytosol] + NADH [cytosol] => 2 H+ [extracellular space] + Menaquinol 8 [cytosol] + NAD+ [cytosol] | several | 1.6.5.3 | g.31042.CDS.752 | -
biomass041 | 0.0079397 10-Formyltetrahydrofolate + 0.0079397 2-Demethylmenaquinone 8 + 0.0079397 5-Methyltetrahydrofolate + 0.0079397 acyl carrier protein + 0.0018061 Peptidoglycan polymer (n subunits) + 0.0079397 Adenosylcobalamin + 0.0018061 Anteisoheptadecanoyllipoteichoic acid (n=24), linked, unsubstituted + 0.0018061 Anteisoheptadecanoyllipoteichoic acid (n=24), linked, N-acetyl-D-glucosamine + 0.0018061 Anteisoheptadecanoyllipoteichoic acid (n=24), linked, D-alanine substituted + 0.0018061 Anteisoheptadecanoyllipoteichoic acid (n=24), linked, glucose substituted + 0.26756 L-alanine + 0.0079397 S-Adenosyl-L-methionine + 0.1934 L-argininium(1+) + 0.14833 L-asparagine + 0.14833 L-aspartate(1-) + 41.2914 ATP + 0.0079397 calcium(2+) + 0.0079397 Chloride + 0.0085871 cardiolipin (tetraoctadecanoyl, n-C18:0) + 0.0085871 cardiolipin (14-methyl-hexadecanoyl, anteiso-C17) + 0.0085871 cardiolipin (15-methyl-hexadecanoyl, iso-C17) + 0.0079397 CoA + 0.0079397 Co2+ + 0.026124 CTP + 0.0079397 Cu2+ + 0.056954 L-cysteine + 0.018093 dATP + 0.0087857 dCTP + 0.0087857 dGTP + DNA replication + 0.018093 dTTP + 0.0079397 FAD + 0.0079397 Fe2+ + 0.0079397 Fe3+ + 0.26101 L-glutamine + 0.26101 L-glutamate(1-) + 0.40933 Glycine + 0.0018061 glycerol teichoic acid (n=45), linked, unsubstituted + 0.0018061 glycerol teichoic acid (n=45), linked, D-ala substituted + 0.0018061 glycerol teichoic acid (n=45), linked, glucose substituted + 0.0079397 Reduced glutathione + 0.042403 GTP + 41.257 H+ + 0.081948 L-histidine + 0.0018061 Isoheptadecanoyllipoteichoic acid (n=24), linked, unsubstituted + 0.0018061 Isoheptadecanoyllipoteichoic acid (n=24), linked, N-acetyl-D-glucosamine + 0.0018061 Isoheptadecanoyllipoteichoic acid (n=24), linked, D-alanine substituted + 0.0018061 Isoheptadecanoyllipoteichoic acid (n=24), linked, glucose substituted + 0.27043 L-isoleucine + 0.0079397 potassium + 0.34746 L-leucine + 0.3237 L-lysinium(1+) + 0.1135 L-methionine + 0.0079397 magnesium + 0.0079397 Mn2+ + 0.0079397 Menaquinone 8 + 0.0079397 NAD+ + 0.0079397 NADP+ + 0.0085871 phosphatidylethanolamine (dioctadecanoyl, n-C18:0) + 0.0085871 Phosphatidylethanolamine (14-methyl-hexadecanoyl, anteiso-C17) + 0.0085871 Phosphatidylethanolamine (15-methyl-hexadecanoyl, iso-C17) + 0.0085871 Phosphatidylglycerol (dioctadecanoyl, n-C18:0) + 0.0085871 Phosphatidylglycerol (14-methyl-hexadecanoyl, anteiso-C17) + 0.0085871 Phosphatidylglycerol (15-methyl-hexadecanoyl, iso-C17) + 0.17619 L-phenylalanine + 0.0079397 Protoheme + 0.16103 L-proline + Protein biosynthesis + 0.0079397 Putrescine + 0.0079397 Pyridoxal 5-phosphate + 0.0079397 Ubiquinone-8 + 0.0079397 Riboflavin + RNA transcription + 0.21675 L-serine + 0.0079397 Siroheme + 0.0079397 sulfate + 0.0079397 Spermidine + 0.0018061 Stearoyllipoteichoic acid (n=24), linked, unsubstituted + 0.0018061 Stearoyllipoteichoic acid (n=24), linked, N-acetyl-D-glucosamine + 0.0018061 Stearoyllipoteichoic acid (n=24), linked, D-alanine substituted + 0.0018061 Stearoyllipoteichoic acid (n=24), linked, glucose substituted + 0.0018061 minor teichoic acid (acetylgalactosamine glucose phosphate, n=30) + 0.0079397 5,6,7,8-Tetrahydrofolate + 0.0079397 Thiamine diphosphate + 0.18684 L-threonine + 0.054496 L-tryptophan + 0.11104 L-tyrosine + 0.0018061 Undecaprenyl diphosphate + 0.028225 UTP + 0.30772 L-valine + 0.0079397 Zinc => 0.0072242 Peptidoglycan polymer (n-1 subunits) + 41.257 ADP + 0.0079397 apoprotein + Produced biomass + 0.0079397 Cobinamide + 0.0079397 5,6-Dimethylbenzimidazole + 45.354 H2O + 41.2491 phosphate + 0.1849 Diphosphate | cytosol | - | - | -